BY (cumbof/muODE): L-isoleucine biosynthesis III
Organism: an organism or community that the file does not name
16 reactions and 5 genes.

1. methyloxaloacetate carboxy-lyase (2-oxobutanoate-forming), EC 4.1.1.112
   H+ + Methyloxaloacetate → CO2 + 2-Oxobutyrate  (cytosol)
   Genes: CM170637_1_2614 or CM170637_1_4751

2. (S)-2-Aceto-2-hydroxybutanoate pyruvate-lyase (carboxylating), EC 2.2.1.6
   2-Hydroxyethyl-ThPP + 2-Oxobutyrate ⇌ TPP + 2-Aceto-2-hydroxybutanoate  (cytosol)
   Genes: CM170637_1_4987

3. pyruvate:thiamin diphosphate acetaldehydetransferase (decarboxylating), EC 2.2.1.6
   H+ + Pyruvate + TPP → CO2 + 2-Hydroxyethyl-ThPP  (cytosol)
   Genes: CM170637_1_4987

4. 2-Acetolactate pyruvate-lyase (carboxylating), EC 2.2.1.6
   ALCTT + TPP ⇌ Pyruvate + 2-Hydroxyethyl-ThPP  (cytosol)
   Genes: CM170637_1_4987

5. pyruvate:pyruvate acetaldehydetransferase (decarboxylating), EC 2.2.1.6
   H+ + 2 Pyruvate → CO2 + ALCTT  (cytosol)
   Genes: CM170637_1_4987

6. pyruvate:2-oxobutanoate acetaldehydetransferase (decarboxylating), EC 2.2.1.6
   H+ + Pyruvate + 2-Oxobutyrate → CO2 + 2-Aceto-2-hydroxybutanoate  (cytosol)
   Genes: CM170637_1_4987

7. ketol-acid reductoisomerase (2-Acetolactate), EC 1.1.1.383
   H+ + NADPH + 2-Aceto-2-hydroxybutanoate ⇌ NADP + 2,3-Dihydroxy-3-methylvalerate  (cytosol)

8. (R)-2,3-Dihydroxy-3-methylpentanoate hydro-lyase, EC 4.2.1.9
   2,3-Dihydroxy-3-methylvalerate → H2O + 3MOP  (cytosol)
   Genes: CM170637_1_4988

9. L-Isoleucine:2-oxoglutarate aminotransferase, EC 2.6.1.42
   2-Oxoglutarate + L-Isoleucine ⇌ L-Glutamate + 3MOP  (cytosol)
   Genes: CM170637_1_239

10. L-Leucine:2-oxoglutarate aminotransferase, EC 2.6.1.42
   2-Oxoglutarate + L-Leucine ⇌ L-Glutamate + 4MOP  (cytosol)
   Genes: CM170637_1_239

11. L-Valine:2-oxoglutarate aminotransferase, EC 2.6.1.42
   2-Oxoglutarate + L-Valine ⇌ L-Glutamate + 3-Methyl-2-oxobutanoate  (cytosol)
   Genes: CM170637_1_239

12. dihydroxy-acid dehydratase (2,3-dihydroxy-3-methylpentanoate), EC 4.2.1.9
   2,3-Dihydroxy-3-methylvalerate → H2O + (R)-2-Oxo-3-methylpentanoate  (cytosol)
   Genes: CM170637_1_4988

13. pyruvate:pyruvate acetaldehydetransferase (decarboxylating), EC 2.2.1.6
   H+ + 2 Pyruvate → CO2 + (2S)-2-hydroxy-2-methyl-3-oxobutanoate  (cytosol)
   Genes: CM170637_1_4987

14. (S)-2-Acetolactate pyruvate-lyase (carboxylating), EC 2.2.1.6
   TPP + (2S)-2-hydroxy-2-methyl-3-oxobutanoate ⇌ Pyruvate + 2-Hydroxyethyl-ThPP  (cytosol)
   Genes: CM170637_1_4987

15. 2,3-Dihydroxy-3-methylbutanoate hydro-lyase, EC 4.2.1.9
   2,3-Dihydroxy-isovalerate → H2O + 3-Methyl-2-oxobutanoate  (cytosol)
   Genes: CM170637_1_4988

16. (R)-2,3-Dihydroxy-3-methylbutanoate hydro-lyase, EC 4.2.1.9
   (2R)-2,3-dihydroxy-3-methylbutanoate → H2O + 3-Methyl-2-oxobutanoate  (cytosol)
   Genes: CM170637_1_4988